One subsystem of Model Exported from COBRA Toolbox (emilpaulitz/PCM), a genome-scale metabolic model of an organism or community that the file does not name: 8 reactions and 8 genes.

reaction | equation | compartment | EC | gene rule | PMID
ATP:L-aspartate 4-phosphotransferase | Adenosine 5-triphosphate + Aspartate => Adenosine 5-diphosphate + Aspartyl-4-phosphate | chloroplast | 2.7.2.4 | ATws_4_1G38020 or ATws_4_3G11090 or ATws_4_4G27160 or ATws_4_5G21050 | -
L-Aspartate-4-semialdehyde:NADP+ oxidoreductase (phosphorylating) | NADP+ + Orthophosphate + Aspartate 4-semialdehyde <=> NADPH + H+, proton + Aspartyl-4-phosphate | chloroplast | 1.2.1.11 | - | -
L-Homoserine:NAD+ oxidoreductase | NAD+ + Homoserine <=> NADH + H+, proton + Aspartate 4-semialdehyde | chloroplast | 1.1.1.3 | ATws_4_1G38020 or ATws_4_4G27160 | -
L-homoserine:NADP+ oxidoreductase | NADP+ + Homoserine <=> NADPH + H+, proton + Aspartate 4-semialdehyde | chloroplast | 1.1.1.3 | ATws_4_1G38020 or ATws_4_4G27160 | -
2,3,4,5-tetrahydrodipicolinate:NAD+ 4-oxidoreductase | H2O, water + NAD+ + 2,3,4,5-Tetrahydrodipicolinate <=> NADH + H+, proton + (2S,4S)-4-Hydroxy-2,3,4,5-tetrahydrodipicolinate | chloroplast | 1.17.1.8 | ATws_4_2G42620 or ATws_4_3G54800 | -
2,3,4,5-tetrahydrodipicolinate:NADP+ 4-oxidoreductase | H2O, water + NADP+ + 2,3,4,5-Tetrahydrodipicolinate <=> NADPH + H+, proton + (2S,4S)-4-Hydroxy-2,3,4,5-tetrahydrodipicolinate | chloroplast | 1.17.1.8 | ATws_4_2G42620 or ATws_4_3G54800 | -
LL-2,6-diaminoheptanedioate:2-oxoglutarate aminotransferase | alpha-Ketoglutarate, 2-Oxoglutarate + Diaminopimelate <=> H2O, water + Glutamate + H+, proton + 2,3,4,5-Tetrahydrodipicolinate | chloroplast | 2.6.1.83 | ATws_4_4G40950 | -
LL-2,6-Diaminoheptanedioate 2-epimerase | Diaminopimelate <=> meso-Diaminopimelate | chloroplast | 5.1.1.7 | ATws_4_3G48870 | -

Genes: ATws_4_1G38020, ATws_4_3G11090, ATws_4_4G27160, ATws_4_5G21050, ATws_4_3G48870, ATws_4_2G42620, ATws_4_3G54800, ATws_4_4G40950

Subsystem: Lysine biosynthesis